humanGEM (SysBioChalmers/EnzymeConstrained_humanModels): Drug metabolism (part 4 of 4)
Organism: Homo sapiens
573 reactions and 62 genes.

424. 31DMTitr
   31-DMT or M-II, 31-O-desmethyl tacrolimus [endoplasmic reticulum] <-> 31-DMT or M-II, 31-O-desmethyl tacrolimus [cytosol]

425. efflux of 31-O-desmethyl tacrolimus into intestinal lumen by ABC transporter (31DMTtu)
   ATP [cytosol] + H2O [cytosol] + 31-DMT or M-II, 31-O-desmethyl tacrolimus [cytosol] -> ADP [cytosol] + H+ [cytosol] + Pi [cytosol] + 31-DMT or M-II, 31-O-desmethyl tacrolimus [extracellular]
   Evidence: PMID 12190331

426. exit of 31-O-desmethyl tacrolimus into portal blood (31DMTtep)
   31-DMT or M-II, 31-O-desmethyl tacrolimus [cytosol] <-> 31-DMT or M-II, 31-O-desmethyl tacrolimus [extracellular]
   Evidence: PMID 12676880, 8732283

427. conversion of 3-hydroxy-lovastatin lactone to acid form (3HLVSTAChep), EC 3.1.1.2
   H2O + 3''-hydroxy-lovastatin lactone form -> H+ + 3''-hydroxy-lovastatin acid form  (cytosol)
   Genes: PON3
   Evidence: PMID 1929403

428. release of 3-hydroxy-lovastatin acid form into bile (3HLVSTACtbc)
   ATP [cytosol] + H2O [cytosol] + 3''-hydroxy-lovastatin acid form [cytosol] -> ADP [cytosol] + H+ [cytosol] + Pi [cytosol] + 3''-hydroxy-lovastatin acid form [extracellular]
   Evidence: PMID 1929403

429. oxidation of acetaminophen to 3-OH-acetaminophen in hepatocytes (3OHACMPhr), EC 1.14.13.-
   H+ + NADPH + O2 + acetaminophen/paracetamol -> H2O + NADP+ + 3-hydroxy-acetaminophen  (endoplasmic reticulum)
   Genes: CYP2E1 or CYP2A6
   Evidence: PMID 11095574

430. excretion of 4-beta-OH-gliclazide into bile (4BHGLZABCt)
   ATP [cytosol] + H2O [cytosol] + 4-beta-OH-gliclazide [cytosol] -> ADP [cytosol] + H+ [cytosol] + Pi [cytosol] + 4-beta-OH-gliclazide [extracellular]
   Evidence: PMID 1794262

431. excretion of 4-beta-OH-gliclazide into hepatic vein (4BHGLZtev)
   4-beta-OH-gliclazide [cytosol] <-> 4-beta-OH-gliclazide [extracellular]
   Evidence: PMID 8825191

432. oxidation of gliclazide to 4-beta-OH-gliclazide in hepatocytes (4BHGLZhr)
   H+ + NADPH + O2 + Gliclazide -> H2O + NADP+ + 4-beta-OH-gliclazide  (endoplasmic reticulum)
   Evidence: PMID 18204476, 1794262, 17517049, 8825191, 3984386

433. 4BHGLZitr
   4-beta-OH-gliclazide [endoplasmic reticulum] <-> 4-beta-OH-gliclazide [cytosol]

434. efflux of 4-OH-midazolam-glucuronide into hepatic vein (4HMDGLUCtev)
   4-OH-midazolam-glucuronide [cytosol] <-> 4-OH-midazolam-glucuronide [extracellular]
   Evidence: PMID 18256203, 7199324

435. glucuronidation of 4-OH-midazolam in enterocytes (4HMDZGLUChr)
   UDP-glucuronate + 4-OH-midazolam -> H+ + UDP + 4-OH-midazolam-glucuronide  (endoplasmic reticulum)
   Genes: UGT2B4 or UGT2B7 or UGT1A4
   Evidence: PMID 8689807, 3196361, 8185679, 18256203, 17998299

436. 4HMDGLUCitr
   4-OH-midazolam-glucuronide [endoplasmic reticulum] <-> 4-OH-midazolam-glucuronide [cytosol]

437. oxidation of midazolam to 4-OH-midazolam in hepatocytes (4OHMDZhr), EC 1.14.13.-, 1.14.14.1
   H+ + NADPH + O2 + Midazolam -> H2O + NADP+ + 4-OH-midazolam  (endoplasmic reticulum)
   Genes: CYP3A5 or CYP3A4
   Evidence: PMID 8689807, 3196361, 8185679, 18256203, 17635335

438. 4OHMDZitr
   4-OH-midazolam [endoplasmic reticulum] <-> 4-OH-midazolam [cytosol]

439. efflux of 4-OH-midazolam into hepatic vein (4OHMDZtev)
   4-OH-midazolam [cytosol] <-> 4-OH-midazolam [extracellular]
   Evidence: PMID 18256203, 7199324

440. excretion of 6-alpha-OH-gliclazide into bile (6AHGLZABCt)
   ATP [cytosol] + H2O [cytosol] + 6-alpha-OH-gliclazide [cytosol] -> ADP [cytosol] + H+ [cytosol] + Pi [cytosol] + 6-alpha-OH-gliclazide [extracellular]
   Evidence: PMID 1794262

441. excretion of 6-alpha-OH-gliclazide into hepatic vein (6AHGLZtev)
   6-alpha-OH-gliclazide [cytosol] <-> 6-alpha-OH-gliclazide [extracellular]
   Evidence: PMID 8825191

442. oxidation of gliclazide to 6-alpha-OH-gliclazide in hepatocytes (6AHGLZhr)
   H+ + NADPH + O2 + Gliclazide -> H2O + NADP+ + 6-alpha-OH-gliclazide  (endoplasmic reticulum)
   Evidence: PMID 18204476, 1794262, 17517049, 8825191, 3984386

443. 6AHGLZitr
   6-alpha-OH-gliclazide [endoplasmic reticulum] <-> 6-alpha-OH-gliclazide [cytosol]

444. excretion of 6-beta-OH-gliclazide into bile (6BHGLZABCt)
   ATP [cytosol] + H2O [cytosol] + 6-beta-OH-gliclazide [cytosol] -> ADP [cytosol] + H+ [cytosol] + Pi [cytosol] + 6-beta-OH-gliclazide [extracellular]
   Evidence: PMID 1794262

445. excretion of 6-beta-OH-gliclazide into hepatic vein (6BHGLZtev)
   6-beta-OH-gliclazide [cytosol] <-> 6-beta-OH-gliclazide [extracellular]
   Evidence: PMID 8825191

446. excretion of 6-beta-OH-gliclazide-glucuronide into bile (6BHGLZGLCABCt)
   ATP [cytosol] + H2O [cytosol] + 6-beta-OH-gliclazide-glucuronide [cytosol] -> ADP [cytosol] + H+ [cytosol] + Pi [cytosol] + 6-beta-OH-gliclazide-glucuronide [extracellular]
   Evidence: PMID 1794262

447. excretion of 6-beta-OH-gliclazide-glucuronide into hepatic vein (6BHGLZGLCtev)
   6-beta-OH-gliclazide-glucuronide [cytosol] <-> 6-beta-OH-gliclazide-glucuronide [extracellular]
   Evidence: PMID 8825191

448. glucuronidation of 6-beta-OH-gliclazide-glucuronide in hepatocytes (6BHGLZGLChr)
   UDP-glucuronate + 6-beta-OH-gliclazide -> H+ + UDP + 6-beta-OH-gliclazide-glucuronide  (endoplasmic reticulum)
   Evidence: PMID 3984386

449. 6BHGLZGLCitr
   6-beta-OH-gliclazide-glucuronide [endoplasmic reticulum] <-> 6-beta-OH-gliclazide-glucuronide [cytosol]

450. oxidation of gliclazide to 6-beta-OH-gliclazide in hepatocytes (6BHGLZhr), EC 1.14.13.-, 1.14.14.1
   H+ + NADPH + O2 + Gliclazide -> H2O + NADP+ + 6-beta-OH-gliclazide  (endoplasmic reticulum)
   Genes: CYP2D6 or CYP2C9 or CYP2C8 or CYP2C19 or ENSG00000272532 or ENSG00000275211 or ENSG00000280905 or ENSG00000282966 or ENSG00000283284
   Evidence: PMID 18204476, 1794262, 17517049, 8825191, 3984386

451. 6BHGLZitr
   6-beta-OH-gliclazide [endoplasmic reticulum] <-> 6-beta-OH-gliclazide [cytosol]

452. excretion of 7-alpha-OH-gliclazide into bile (7AHGLZABCt)
   ATP [cytosol] + H2O [cytosol] + 7-alpha-OH-gliclazide [cytosol] -> ADP [cytosol] + H+ [cytosol] + Pi [cytosol] + 7-alpha-OH-gliclazide [extracellular]
   Evidence: PMID 1794262

453. excretion of 7-alpha-OH-gliclazide into hepatic vein (7AHGLZtev)
   7-alpha-OH-gliclazide [cytosol] <-> 7-alpha-OH-gliclazide [extracellular]
   Evidence: PMID 8825191

454. oxidation of gliclazide to 7-alpha-OH-gliclazide in hepatocytes (7AHGLZhr)
   H+ + NADPH + O2 + Gliclazide -> H2O + NADP+ + 7-alpha-OH-gliclazide  (endoplasmic reticulum)
   Evidence: PMID 18204476, 1794262, 17517049, 8825191, 3984386

455. 7AHGLZitr
   7-alpha-OH-gliclazide [endoplasmic reticulum] <-> 7-alpha-OH-gliclazide [cytosol]

456. excretion of 7-beta-OH-gliclazide into bile (7BHGLZABCt)
   ATP [cytosol] + H2O [cytosol] + 7-beta-OH-gliclazide [cytosol] -> ADP [cytosol] + H+ [cytosol] + Pi [cytosol] + 7-beta-OH-gliclazide [extracellular]
   Evidence: PMID 1794262

457. excretion of 7-beta-OH-gliclazide into hepatic vein (7BHGLZtev)
   7-beta-OH-gliclazide [cytosol] <-> 7-beta-OH-gliclazide [extracellular]
   Evidence: PMID 8825191

458. excretion of 7-beta-OH-gliclazide-glucuronide into bile (7BHGLZGLCABCt)
   ATP [cytosol] + H2O [cytosol] + 7-beta-OH-gliclazide-glucuronide [cytosol] -> ADP [cytosol] + H+ [cytosol] + Pi [cytosol] + 7-beta-OH-gliclazide-glucuronide [extracellular]
   Evidence: PMID 1794262

459. excretion of 7-beta-OH-gliclazide-glucuronide into hepatic vein (7BHGLZGLCtev)
   7-beta-OH-gliclazide-glucuronide [cytosol] <-> 7-beta-OH-gliclazide-glucuronide [extracellular]
   Evidence: PMID 8825191

460. glucuronidation of 7-beta-OH-gliclazide-glucuronide in hepatocytes (7BHGLZGLChr)
   UDP-glucuronate + 7-beta-OH-gliclazide -> H+ + UDP + 7-beta-OH-gliclazide-glucuronide  (endoplasmic reticulum)
   Evidence: PMID 3984386

461. 7BHGLZGLCitr
   7-beta-OH-gliclazide-glucuronide [endoplasmic reticulum] <-> 7-beta-OH-gliclazide-glucuronide [cytosol]

462. oxidation of gliclazide to 7-beta-OH-gliclazide in hepatocytes (7BHGLZhr), EC 1.14.13.-, 1.14.14.1
   H+ + NADPH + O2 + Gliclazide -> H2O + NADP+ + 7-beta-OH-gliclazide  (endoplasmic reticulum)
   Genes: CYP2C9 or CYP2C8 or CYP2C19
   Evidence: PMID 18204476, 1794262, 17517049, 8825191, 3984386

463. 7BHGLZitr
   7-beta-OH-gliclazide [endoplasmic reticulum] <-> 7-beta-OH-gliclazide [cytosol]

464. efflux of acetaminophen by P-gp from the enterocytes into lumen (ACMPtu), EC 3.6.3.44
   ATP [cytosol] + H2O [cytosol] + acetaminophen/paracetamol [cytosol] -> ADP [cytosol] + H+ [cytosol] + Pi [cytosol] + acetaminophen/paracetamol [extracellular]
   Genes: ABCB1
   Evidence: PMID 16930294, 20955690

465. uptake of acetaminophen by enterocytes (ACMPdt)
   acetaminophen/paracetamol [extracellular] <-> acetaminophen/paracetamol [cytosol]
   Evidence: PMID 8165189, 34689

466. ACMPitr
   acetaminophen/paracetamol [cytosol] <-> acetaminophen/paracetamol [endoplasmic reticulum]

467. glucuronidation of acetaminophen in hepatocytes (ACMPGLUChr), EC 2.4.1.17
   UDP-glucuronate + acetaminophen/paracetamol -> H+ + UDP + Acetaminophen glucuronide  (endoplasmic reticulum)
   Genes: UGT1A6 or UGT1A9 or UGT1A1
   Evidence: PMID 11714888, 11215692

468. ACMPGLUitr
   Acetaminophen glucuronide [endoplasmic reticulum] <-> Acetaminophen glucuronide [cytosol]

469. efflux of acetaminophen-glucuronide-conjugate from enterocytes into portal blood (ACMPGLUtep)
   ATP [cytosol] + H2O [cytosol] + Acetaminophen glucuronide [cytosol] -> ADP [cytosol] + H+ [cytosol] + Pi [cytosol] + Acetaminophen glucuronide [extracellular]
   Genes: ABCC3

470. uptake of acetaminophen-glucuronide-conjugate by the hepatocytes (ACMPGLUthc)
   ATP [cytosol] + H2O [cytosol] + Acetaminophen glucuronide [extracellular] -> ADP [cytosol] + H+ [cytosol] + Pi [cytosol] + Acetaminophen glucuronide [cytosol]
   Genes: ABCC3

471. NAPQIhr
   H+ + NADPH + O2 + acetaminophen/paracetamol -> H2O + NADP+ + NAPQI  (endoplasmic reticulum)

472. TMACMPhr
   H+ + NADPH + O2 + SAM + NAPQI + PAPS -> H2O + NADP+ + SAH + thiomethyl-conjugate-acetaminophen + PAP  (endoplasmic reticulum)

473. glucuronidation of thiomethyl-acetaminophen conjugate in hepatocytes (GTACMPhr)
   UDP-glucuronate + thiomethyl-conjugate-acetaminophen -> H+ + UDP + glucuronide-thiomethyl-acetaminophen conjugate  (endoplasmic reticulum)
   Evidence: PMID 1026559

474. formation of thiomethyl-sulphoxide-conjugate of acetaminophen in hepatocytes (THSACMPhr)
   H+ + NADPH + O2 + thiomethyl-conjugate-acetaminophen -> H2O + NADP+ + thiomethyl-sulphoxide-conjugate-acetaminophen  (endoplasmic reticulum)
   Evidence: PMID 11215692

475. glucuronidation of thiomethyl-sulphoxide-conjugate of acetaminophen in hepatocytes (TSACMGLUChr)
   UDP-glucuronate + thiomethyl-sulphoxide-conjugate-acetaminophen -> H+ + UDP + thiomethyl-sulphoxide-acetaminophen-glucuronide  (endoplasmic reticulum)
   Evidence: PMID 1026559

476. THSACMPitr
   thiomethyl-sulphoxide-conjugate-acetaminophen [endoplasmic reticulum] <-> thiomethyl-sulphoxide-conjugate-acetaminophen [cytosol]

477. TMACMPitr
   thiomethyl-conjugate-acetaminophen [endoplasmic reticulum] <-> thiomethyl-conjugate-acetaminophen [cytosol]

478. uptake of acetaminophen by the hepatocytes (ACMPthc)
   ATP [cytosol] + H2O [cytosol] + acetaminophen/paracetamol [extracellular] -> ADP [cytosol] + H+ [cytosol] + Pi [cytosol] + acetaminophen/paracetamol [cytosol]
   Genes: ABCC3

479. uptake of acetaminophen-glutathione-conjugate into the enterocytes (ACMPGLUTdt)
   acetaminophen-glutathione-conjugate [extracellular] <-> acetaminophen-glutathione-conjugate [cytosol]
   Evidence: PMID 533560

480. efflux of acetaminophen-glutathione-conjugate from enterocytes into portal blood (ACMPGLUTtep)
   ATP [cytosol] + H2O [cytosol] + acetaminophen-glutathione-conjugate [cytosol] -> ADP [cytosol] + H+ [cytosol] + Pi [cytosol] + acetaminophen-glutathione-conjugate [extracellular]
   Genes: ABCC3

481. uptake of acetaminophen-glutathione-conjugate by the hepatocytes (ACMPGLUTthc)
   ATP [cytosol] + H2O [cytosol] + acetaminophen-glutathione-conjugate [extracellular] -> ADP [cytosol] + H+ [cytosol] + Pi [cytosol] + acetaminophen-glutathione-conjugate [cytosol]
   Genes: ABCC3

482. ACMPGLUTitr
   acetaminophen-glutathione-conjugate [cytosol] <-> acetaminophen-glutathione-conjugate [endoplasmic reticulum]

483. ACMPGLUTTRsc
   acetaminophen-glutathione-conjugate -> glutamate + cysteine-conjugate-acetaminophen + glycine  (endoplasmic reticulum)

484. CYSACMPitr
   cysteine-conjugate-acetaminophen [endoplasmic reticulum] <-> cysteine-conjugate-acetaminophen [cytosol]

485. acetylation of cysteine-conjugate-acetaminophen in hepatocytes (CYSACMPAChc)
   acetyl-CoA + cysteine-conjugate-acetaminophen -> CoA + H+ + acetaminophen-mercapturate-conjugate/N-acetyl-cysteine-acetaminophen  (cytosol)
   Evidence: PMID 11215692

486. efflux of acetaminophen-mercapturate-conjugate from enterocytes into portal blood (MERACMPtep)
   ATP [cytosol] + H2O [cytosol] + acetaminophen-mercapturate-conjugate/N-acetyl-cysteine-acetaminophen [cytosol] -> ADP [cytosol] + H+ [cytosol] + Pi [cytosol] + acetaminophen-mercapturate-conjugate/N-acetyl-cysteine-acetaminophen [extracellular]
   Genes: ABCC3

487. uptake of acetaminophen-mercapturate-conjugate by the hepatocytes (MERACMPthc)
   ATP [cytosol] + H2O [cytosol] + acetaminophen-mercapturate-conjugate/N-acetyl-cysteine-acetaminophen [extracellular] -> ADP [cytosol] + H+ [cytosol] + Pi [cytosol] + acetaminophen-mercapturate-conjugate/N-acetyl-cysteine-acetaminophen [cytosol]
   Genes: ABCC3

488. efflux of cysteine-conjugate-acetaminophen into hepatic vein (CYSAMPtev)
   ATP [cytosol] + H2O [cytosol] + cysteine-conjugate-acetaminophen [cytosol] -> ADP [cytosol] + H+ [cytosol] + Pi [cytosol] + cysteine-conjugate-acetaminophen [extracellular]
   Evidence: PMID 1026559, 11215692

489. GLYitr
   glycine [endoplasmic reticulum] <-> glycine [cytosol]

490. alternative pathway for formation of AM19 from AM1 in hepatocytes (AM19CSALThr), EC 1.14.13.-, 1.14.14.1
   H+ + NADPH + O2 + AM1 (cyclosporine) -> H2O + NADP+ + AM19 (cyclosporine)  (endoplasmic reticulum)
   Genes: CYP3A5 or CYP3A4
   Evidence: PMID 8595701

491. AM19CSitr
   AM19 (cyclosporine) [endoplasmic reticulum] <-> AM19 (cyclosporine) [cytosol]

492. efflux of AM19-cyclosporine into bile (AM19CSteb)
   ATP [cytosol] + H2O [cytosol] + AM19 (cyclosporine) [cytosol] -> ADP [cytosol] + H+ [cytosol] + Pi [cytosol] + AM19 (cyclosporine) [extracellular]
   Evidence: PMID 8361996, 8595701, 3276417, 1788988

493. efflux of AM19-cyclosporine into hepatic vein (Am19CStev)
   AM19 (cyclosporine) [cytosol] <-> AM19 (cyclosporine) [extracellular]
   Evidence: PMID 8361996, 8595701, 3276417, 1788988

494. oxidation of AM9 to AM19 (cyclosporine) in hepatocytes (AM19CShr)
   H+ + NADPH + O2 + AM9 (cyclosporine) -> H2O + NADP+ + AM19 (cyclosporine)  (endoplasmic reticulum)
   Evidence: PMID 8361996, 2568911, 10503812

495. demethylation of AM1A to AM1A4N in hepatocytes (AM1A4NCShc)
   H+ + SAH + AM1A (cyclosporine) -> SAM + AM1A4N (cyclosporine)  (cytosol)
   Evidence: PMID 8361996, 2568911, 10503812

496. efflux of AM1A4N-cyclosporine into bile (AM1A4NCSteb)
   ATP [cytosol] + H2O [cytosol] + AM1A4N (cyclosporine) [cytosol] -> ADP [cytosol] + H+ [cytosol] + Pi [cytosol] + AM1A4N (cyclosporine) [extracellular]
   Evidence: PMID 1788988, 8361996, 8595701, 3276417

497. oxidation of AM1c to AM1Ac in hepatocytes (alternative mechanism) (AM1ACCShr)
   O2 + AM1c (cyclosporine) -> H+ + H2O + AM1Ac (cyclosporine)  (endoplasmic reticulum)
   Evidence: PMID 8595701, 8361996

498. formation of AM1A-cyclosporine in hepatocytes (AM1ACShr)
   NADPH + O2 + AM1AL (cyclosporine) -> H2O + NADP+ + AM1A (cyclosporine)  (endoplasmic reticulum)
   Evidence: PMID 8361996, 2568911, 10503812

499. AM1ACSitr
   AM1A (cyclosporine) [endoplasmic reticulum] <-> AM1A (cyclosporine) [cytosol]

500. efflux of AM1A-cyclosporine into bile (AM1ACSteb)
   ATP [cytosol] + H2O [cytosol] + AM1A (cyclosporine) [cytosol] -> ADP [cytosol] + H+ [cytosol] + Pi [cytosol] + AM1A (cyclosporine) [extracellular]
   Evidence: PMID 8361996, 8595701, 3276417, 1788988

501. efflux of AM1A (cyclosporine) into portal blood (AM1ACStep)
   AM1A (cyclosporine) [cytosol] <-> AM1A (cyclosporine) [extracellular]
   Evidence: PMID 8849485, 1389941, 8361996, 8595701

502. formation of AM1AL-cyclosporine in hepatocytes (AM1ALCShr)
   NADP+ + AM1 (cyclosporine) -> H+ + NADPH + AM1AL (cyclosporine)  (cytosol)
   Evidence: PMID 8361996, 2568911, 10503812

503. efflux of AM1AL-cyclosporine into bile (AM1ALCSteb)
   ATP [cytosol] + H2O [cytosol] + AM1AL (cyclosporine) [cytosol] -> ADP [cytosol] + H+ [cytosol] + Pi [cytosol] + AM1AL (cyclosporine) [extracellular]
   Evidence: PMID 1788988, 8361996, 8595701, 3276417

504. efflux of AM1AL (cyclosporine) into portal blood (AM1ALCStep)
   AM1AL (cyclosporine) [cytosol] <-> AM1AL (cyclosporine) [extracellular]
   Evidence: PMID 8849485, 1389941, 8361996, 8595701

505. AM1ALCSitr
   AM1AL (cyclosporine) [cytosol] <-> AM1AL (cyclosporine) [endoplasmic reticulum]

506. demethylation of AM1c9 to AM1c4N9 in hepatocytes (alternative mechanism) (AM1C4N9CShc)
   H+ + SAH + AM1c9 (cyclosporine) -> SAM + AM1c4N9 (cyclosporine)  (cytosol)
   Evidence: PMID 8595701, 8361996

507. efflux of AM1c4N9-cyclosporine into bile (AM1C4N9CSteb)
   ATP [cytosol] + H2O [cytosol] + AM1c4N9 (cyclosporine) [cytosol] -> ADP [cytosol] + H+ [cytosol] + Pi [cytosol] + AM1c4N9 (cyclosporine) [extracellular]
   Evidence: PMID 1788988, 8361996, 8595701, 3276417

508. oxidation of AM1c to AM1c9 in hepatocytes (alternative mechanism) (AM1C9CShr)
   H+ + NADPH + O2 + AM1c (cyclosporine) -> H2O + NADP+ + AM1c9 (cyclosporine)  (endoplasmic reticulum)
   Evidence: PMID 8595701, 8361996

509. AM1C9CSitr
   AM1c9 (cyclosporine) [endoplasmic reticulum] <-> AM1c9 (cyclosporine) [cytosol]

510. efflux of AM1c9-cyclosporine into bile (AM1C9CSteb)
   ATP [cytosol] + H2O [cytosol] + AM1c9 (cyclosporine) [cytosol] -> ADP [cytosol] + H+ [cytosol] + Pi [cytosol] + AM1c9 (cyclosporine) [extracellular]
   Evidence: PMID 8361996, 8595701, 3276417, 1788988

511. efflux of AM1c9-cyclosporine into hepatic vein (AM1C9CStev)
   AM1c9 (cyclosporine) [cytosol] <-> AM1c9 (cyclosporine) [extracellular]
   Evidence: PMID 8361996, 8595701, 3276417, 1788988

512. oxidation of cyclosporine to AM1c in hepatocytes (AM1CCShr)
   H+ + NADPH + O2 + cyclosporine -> H2O + NADP+ + AM1c (cyclosporine)  (endoplasmic reticulum)
   Evidence: PMID 8361996, 2568911, 10503812

513. glucuronidation of AM1c in hepatocytes (AM1CGLChr)
   UDP-glucuronate + AM1c (cyclosporine) -> H+ + UDP + AM1c-glucuronide (cyclosporine)  (endoplasmic reticulum)
   Evidence: PMID 8361996

514. AM1CCSitr
   AM1c (cyclosporine) [endoplasmic reticulum] <-> AM1c (cyclosporine) [cytosol]

515. efflux of AM1c-cyclosporine into bile (AM1CCSteb)
   ATP [cytosol] + H2O [cytosol] + AM1c (cyclosporine) [cytosol] -> ADP [cytosol] + H+ [cytosol] + Pi [cytosol] + AM1c (cyclosporine) [extracellular]
   Evidence: PMID 8361996, 8595701, 3276417, 1788988

516. efflux of AM1c-cyclosporine into hepatic vein (AM1CCStev)
   AM1c (cyclosporine) [cytosol] <-> AM1c (cyclosporine) [extracellular]
   Evidence: PMID 8361996, 8595701, 3276417, 1788988

517. oxidation of cyclosporine to AM1 in hepatocytes (AM1CSAhr), EC 1.14.13.-, 1.14.14.1
   H+ + NADPH + O2 + cyclosporine -> H2O + NADP+ + AM1 (cyclosporine)  (endoplasmic reticulum)
   Genes: CYP3A5 or CYP3A4
   Evidence: PMID 8361996, 2568911, 10503812

518. AM1CSAitr
   AM1 (cyclosporine) [endoplasmic reticulum] <-> AM1 (cyclosporine) [cytosol]

519. efflux of AM1 (cyclosporine) into portal blood (AM1CSAtep)
   AM1 (cyclosporine) [cytosol] <-> AM1 (cyclosporine) [extracellular]
   Evidence: PMID 8849485, 1389941, 8361996, 8595701

520. efflux of AM1-cyclosporine into bile (Am1CSAteb)
   ATP [cytosol] + H2O [cytosol] + AM1 (cyclosporine) [cytosol] -> ADP [cytosol] + H+ [cytosol] + Pi [cytosol] + AM1 (cyclosporine) [extracellular]
   Evidence: PMID 8361996, 8595701, 3276417, 1788988

521. demethylation of AM9 to AM4N9 in hepatocytes (AM4N9CShc)
   H+ + SAH + AM9 (cyclosporine) -> SAM + AM4N9 (cyclosporine)  (cytosol)
   Evidence: PMID 8361996, 2568911, 10503812

522. efflux of AM4N9-cyclosporine into hepatic vein (AM4N9CStev)
   AM4N9 (cyclosporine) [cytosol] <-> AM4N9 (cyclosporine) [extracellular]
   Evidence: PMID 8361996, 8595701, 3276417, 1788988

523. efflux of AM4N9-cyclosporine into bile (AM4NC9CSteb)
   ATP [cytosol] + H2O [cytosol] + AM4N9 (cyclosporine) [cytosol] -> ADP [cytosol] + H+ [cytosol] + Pi [cytosol] + AM4N9 (cyclosporine) [extracellular]
   Evidence: PMID 8361996, 8595701, 3276417, 1788988

524. AM4N9CSitr
   AM4N9 (cyclosporine) [endoplasmic reticulum] <-> AM4N9 (cyclosporine) [cytosol]

525. oxidation of AM4N to AM4N9 in hepatocytes (AM4N9CShr)
   H+ + NADPH + O2 + AM4N (cyclosporine) -> H2O + NADP+ + AM4N9 (cyclosporine)  (endoplasmic reticulum)
   Evidence: PMID 8361996, 2568911, 10503812

526. demethylation of cyclosporine to AM4N in hepatocytes (AM4NCShr)
   H+ + SAH + cyclosporine -> SAM + AM4N (cyclosporine)  (cytosol)
   Evidence: PMID 8361996, 2568911, 10503812

527. efflux of AM4N-cyclosporine into bile (AM4NCSteb)
   ATP [cytosol] + H2O [cytosol] + AM4N (cyclosporine) [cytosol] -> ADP [cytosol] + H+ [cytosol] + Pi [cytosol] + AM4N (cyclosporine) [extracellular]
   Evidence: PMID 8361996, 8595701, 3276417, 1788988

528. efflux of AM4N (cyclosporine) into portal blood (AM4NCStep)
   AM4N (cyclosporine) [cytosol] <-> AM4N (cyclosporine) [extracellular]
   Evidence: PMID 8849485, 1389941, 8361996, 8595701

529. AM4NCSitr
   AM4N (cyclosporine) [cytosol] <-> AM4N (cyclosporine) [endoplasmic reticulum]

530. oxidation of cyclosporine to AM9 in hepatocytes (AM9CSAhr), EC 1.14.13.-, 1.14.14.1
   H+ + NADPH + O2 + cyclosporine -> H2O + NADP+ + AM9 (cyclosporine)  (endoplasmic reticulum)
   Genes: CYP3A5 or CYP3A4
   Evidence: PMID 8361996, 2568911, 10503812

531. AM9CSAitr
   AM9 (cyclosporine) [endoplasmic reticulum] <-> AM9 (cyclosporine) [cytosol]

532. efflux of AM9-cyclosporine into bile (AM9CSAteb)
   ATP [cytosol] + H2O [cytosol] + AM9 (cyclosporine) [cytosol] -> ADP [cytosol] + H+ [cytosol] + Pi [cytosol] + AM9 (cyclosporine) [extracellular]
   Evidence: PMID 8361996, 8595701, 3276417, 1788988

533. efflux of AM9 (cyclosporine) into portal blood (AM9CSAtep)
   AM9 (cyclosporine) [cytosol] <-> AM9 (cyclosporine) [extracellular]
   Evidence: PMID 8849485, 1389941, 8361996, 8595701

534. excretion of carboxy-gliclazide into bile (CRGLZABCt)
   ATP [cytosol] + H2O [cytosol] + carboxy-gliclazide [cytosol] -> ADP [cytosol] + H+ [cytosol] + Pi [cytosol] + carboxy-gliclazide [extracellular]
   Evidence: PMID 1794262

535. excretion of carboxy-gliclazide into hepatic vein (CRGLZtev)
   carboxy-gliclazide [cytosol] <-> carboxy-gliclazide [extracellular]
   Evidence: PMID 8825191

536. oxidation of methyl-hydroxy-gliclazide to carboxy-gliclazide in hepatocytes (CRGLZhr)
   O2 + Methyl-hydroxy-gliclazide -> H+ + H2O + carboxy-gliclazide  (endoplasmic reticulum)
   Evidence: PMID 18204476, 1794262, 17517049, 8825191, 3984386

537. CRGLZitr
   carboxy-gliclazide [endoplasmic reticulum] <-> carboxy-gliclazide [cytosol]

538. uptake of cyclosporine by the enterocytes (CSAtd)
   cyclosporine [extracellular] <-> cyclosporine [cytosol]
   Evidence: PMID 1540489

539. efflux of cyclosporine by P-gp from the enterocytes into lumen (CSAtu), EC 3.6.3.44
   ATP [cytosol] + H2O [cytosol] + cyclosporine [cytosol] -> ADP [cytosol] + H+ [cytosol] + Pi [cytosol] + cyclosporine [extracellular]
   Genes: ABCB1
   Evidence: PMID 20103563

540. CSAitr
   cyclosporine [cytosol] <-> cyclosporine [endoplasmic reticulum]

541. excretion of dehydro-gliclazide into bile (DHGLZABCt)
   ATP [cytosol] + H2O [cytosol] + dehydro-gliclazide [cytosol] -> ADP [cytosol] + H+ [cytosol] + Pi [cytosol] + dehydro-gliclazide [extracellular]
   Evidence: PMID 1794262

542. excretion of dehydro-gliclazide into hepatic vein (DHGLZtev)
   dehydro-gliclazide [cytosol] <-> dehydro-gliclazide [extracellular]
   Evidence: PMID 8825191

543. dehydrogenation of gliclazide to dehydro-gliclazide in hepatocytes (DHGLZhc)
   NADP+ + Gliclazide -> H+ + NADPH + dehydro-gliclazide  (cytosol)
   Evidence: PMID 8825191

544. formation of epoxy derivative of tacrolimus in hepatocytes (EPOXTAChr)
   3 H+ + O2 + 3 SAH + Tacrolimus -> 3 SAM + 31-O-Desmethyl,19-Hydroxy,37, 39-Epoxy-tacrolimus  (endoplasmic reticulum)
   Evidence: PMID 12190331, 7536652, 17965516, 16501005

545. excretion of gliclazide into bile (GLZABCteb)
   ATP [cytosol] + H2O [cytosol] + Gliclazide [cytosol] -> ADP [cytosol] + H+ [cytosol] + Pi [cytosol] + Gliclazide [extracellular]
   Evidence: PMID 1794262

546. uptake of gliclazide into enterocytes (GLZtd)
   Gliclazide [extracellular] <-> Gliclazide [cytosol]
   Evidence: PMID 18844675, 1794262

547. GLZitr
   Gliclazide [cytosol] <-> Gliclazide [endoplasmic reticulum]

548. oxidation of gliclazide to methyl-hydroxy-gliclazide in hepatocytes (MHGLZhr), EC 1.14.13.-, 1.14.14.1
   H+ + NADPH + O2 + Gliclazide -> H2O + NADP+ + Methyl-hydroxy-gliclazide  (endoplasmic reticulum)
   Genes: CYP2C18 or CYP2C9 or CYP2C19
   Evidence: PMID 18204476, 1794262, 17517049, 8825191, 3984386

549. MHGLZitr
   Methyl-hydroxy-gliclazide [endoplasmic reticulum] <-> Methyl-hydroxy-gliclazide [cytosol]

550. excretion of Methyl-hydroxy-gliclazide into bile (MHGLZABCt)
   ATP [cytosol] + H2O [cytosol] + Methyl-hydroxy-gliclazide [cytosol] -> ADP [cytosol] + H+ [cytosol] + Pi [cytosol] + Methyl-hydroxy-gliclazide [extracellular]
   Evidence: PMID 1794262

551. excretion of Methyl-hydroxy-gliclazide into hepatic vein (MHGLZtev)
   Methyl-hydroxy-gliclazide [cytosol] <-> Methyl-hydroxy-gliclazide [extracellular]
   Evidence: PMID 8825191

552. reconversion of open acid form to lactone form of lovastatin (LVACLAChep)
   ATP + lovastatin-hydroxyacid form -> AMP + PPi + lovastatin lactone form  (cytosol)
   Evidence: PMID 11560866, 7905377, 11950779

553. conversion of pro-durg lovastatin to active hydroxyacid form in hepatocytes (LVSTACIDhep), EC 3.1.1.2
   H2O + lovastatin lactone form -> H+ + lovastatin-hydroxyacid form  (cytosol)
   Genes: PON3
   Evidence: PMID 9929499, 15772423, 1929403

554. efflux of lovastatin acid by P-gp from the enterocytes into lumen (LVSTACIDtu), EC 3.6.3.44
   ATP [cytosol] + H2O [cytosol] + lovastatin-hydroxyacid form [cytosol] -> ADP [cytosol] + H+ [cytosol] + Pi [cytosol] + lovastatin-hydroxyacid form [extracellular]
   Genes: ABCB1
   Evidence: PMID 20103563

555. LVSTACIDitr
   lovastatin-hydroxyacid form [cytosol] <-> lovastatin-hydroxyacid form [endoplasmic reticulum]

556. hydroxylation of lovastatin-hydroxyacid form to 6-beta-hydroxy-lovastatin-acid form (LVSTACOXD6Hhep), EC 1.14.13.-, 1.14.14.1
   H+ + NADPH + O2 + lovastatin-hydroxyacid form -> H2O + NADP+ + 6'-beta-hydroxy-lovastatin-acid form  (endoplasmic reticulum)
   Genes: CYP3A5 or CYP2C8 or CYP3A4
   Evidence: PMID 15998357

557. hydroxylation of lovastatin-hydroxyacid form to 6-beta-hydroxy-lovastatin-acid form (LVSTACOXD6MEhep), EC 1.14.13.-, 1.14.14.1
   H+ + NADPH + O2 + lovastatin-hydroxyacid form -> 2 H2O + NADP+ + 6'-exomethylene-lovastatin-acid form  (endoplasmic reticulum)
   Genes: CYP3A5 or CYP2C8 or CYP3A4
   Evidence: PMID 15998357

558. efflux of lovastatin lactone by P-gp from the enterocytes into lumen (LVSTPGPtu), EC 3.6.3.44
   ATP [cytosol] + H2O [cytosol] + lovastatin lactone form [cytosol] -> ADP [cytosol] + H+ [cytosol] + Pi [cytosol] + lovastatin lactone form [extracellular]
   Genes: ABCB1
   Evidence: PMID 20103563

559. uptake of lovastatin by enterocytes (LVSTtu)
   lovastatin lactone form [extracellular] <-> lovastatin lactone form [cytosol]
   Evidence: PMID 16714062

560. LVSTitr
   lovastatin lactone form [cytosol] <-> lovastatin lactone form [endoplasmic reticulum]

561. oxidation of lovastatin to 3-hydroxy-lovastatin in hepatocytes (LVSTOXD3Hhep), EC 1.14.13.-, 1.14.14.1
   H+ + NADPH + O2 + lovastatin lactone form -> H2O + NADP+ + 3''-hydroxy-lovastatin lactone form  (endoplasmic reticulum)
   Genes: CYP3A5 or CYP2C8 or CYP3A4
   Evidence: PMID 1929403, 15998357, 11029845

562. 3HLVSTitr
   3''-hydroxy-lovastatin lactone form [endoplasmic reticulum] <-> 3''-hydroxy-lovastatin lactone form [cytosol]

563. oxidation of lovastatin to 6-beta-hydroxy-lovastatin in hepatocytes (LVSTOXD6Hhep), EC 1.14.13.-, 1.14.14.1
   H+ + NADPH + O2 + lovastatin lactone form -> H2O + NADP+ + 6'-beta-hydroxy-lovastatin lactone form  (endoplasmic reticulum)
   Genes: CYP3A5 or CYP2C8 or CYP3A4
   Evidence: PMID 1929403, 15998357, 11029845

564. oxidation of lovastatin to 6-exomethylene-lovastatin in hepatocytes (LVSTOXD6METhep), EC 1.14.13.-, 1.14.14.1
   H+ + NADPH + O2 + lovastatin lactone form -> 2 H2O + NADP+ + 6'-exomethylene-lovastatin lactone form  (endoplasmic reticulum)
   Genes: CYP3A5 or CYP2C8 or CYP3A4
   Evidence: PMID 1929403, 15998357, 11029845

565. efflux of midazolam-glucuronide into hepatic vein (MDZGLCtev)
   Midazolam-glucuronide [cytosol] <-> Midazolam-glucuronide [extracellular]
   Evidence: PMID 18256203, 7199324

566. uptake of midazolam by enterocytes (MDZtd)
   Midazolam [extracellular] <-> Midazolam [cytosol]
   Evidence: PMID 17498391

567. efflux of midazolam by P-gp from the enterocytes into lumen (MDZtu), EC 3.6.3.44
   ATP [cytosol] + H2O [cytosol] + Midazolam [cytosol] -> ADP [cytosol] + H+ [cytosol] + Pi [cytosol] + Midazolam [extracellular]
   Genes: ABCB1
   Evidence: PMID 12751631

568. MDZitr
   Midazolam [cytosol] <-> Midazolam [endoplasmic reticulum]

569. MDZGLChr
   UDP-glucuronate + Midazolam -> UDP + Midazolam-glucuronide  (endoplasmic reticulum)

570. MDZGLCitr
   Midazolam-glucuronide [endoplasmic reticulum] <-> Midazolam-glucuronide [cytosol]

571. uptake of tacrolimus by enterocytes (TACRDtsc)
   Tacrolimus [extracellular] <-> Tacrolimus [cytosol]
   Evidence: PMID 12676880

572. efflux of tacrolimus into intestinal lumen by P-gp (TACRtu)
   ATP [cytosol] + H2O [cytosol] + Tacrolimus [cytosol] -> ADP [cytosol] + H+ [cytosol] + Pi [cytosol] + Tacrolimus [extracellular]
   Genes: ABCB1
   Evidence: PMID 12190331, 12676880

573. TACRitr
   Tacrolimus [cytosol] <-> Tacrolimus [endoplasmic reticulum]